Butanoate metabolism in Streptococcus pneumoniae serotype 3 (strain OXC141)
Subsystem of Path2Models BMID000000142545, a genome-scale metabolic model of Streptococcus pneumoniae serotype 3 (strain OXC141). It holds 6 reactions and 11 genes.
The model assigns no subsystems; reactions are grouped by the KEGG pathway of their KEGG reaction, so a group may be only a fragment of its pathway. Arrows are two-way because the pipeline did not curate directions.

reaction | equation | compartment | EC | gene rule | PMID
MNXR2982_i: acetyl-CoA:acetoacetyl-CoA C-acetyltransferase (thioester-hydrolysing, carboxymethyl-forming) | H(+) + CoA + (3S)-3-hydroxy-3-methylglutaryl-CoA(5-) <-> acetoacetyl-CoA(4-) + H2O + acetyl-CoA(4-) | intracellular | 2.3.3.10, 4.1.3.5 | SPNOXC_15190 | -
MNXR4175_i: Acetyl-CoA:formate C-acetyltransferase | CoA + pyruvate <-> acetyl-CoA(4-) + formate | intracellular | 1.97.1.4, 2.3.1.54 | SPNOXC_02740 or SPNOXC_04430 or SPNOXC_10450 or SPNOXC_10460 or SPNOXC_10470 or SPNOXC_10480 | -
MNXR56605_i: pyruvate:ferredoxin 2-oxidoreductase (CoA-acetylating) | H(+) + CO(2) + reduced ferredoxin + acetyl-CoA(4-) <-> CoA + oxidized ferredoxin + pyruvate | intracellular | 1.2.7.-, 1.2.7.1 | SPNOXC_02740 or SPNOXC_04430 or SPNOXC_10450 or SPNOXC_10460 or SPNOXC_10470 or SPNOXC_10480 | -
MNXR392_i: pyruvate:pyruvate acetaldehydetransferase (decarboxylating) | H(+) + 2 pyruvate <-> CO(2) + 2-acetyllactate | intracellular | 2.2.1.6, 4.1.3.18 | SPNOXC_04300 or SPNOXC_04310 | -
MNXR391_i: 2-Acetolactate carboxy-lyase | H(+) + 2-acetyllactate <-> CO(2) + (R)-acetoin | intracellular | 4.1.1.5 | SPNOXC_12240 | -
MNXR5687_i: butanal:NAD+ oxidoreductase (CoA-acylating) | H(+) + NADH(2-) + butanoyl-CoA <-> butanal + CoA + NAD(+) | intracellular | 1.2.1.10, 1.2.1.57 | SPNOXC_17830 | -